AGORA2 Bacteroides uniformis dnLKV2: Pentose phosphate pathway
Organism: Bacteroides uniformis dnLKV2
25 reactions and 43 genes.

- 5-Dehydro-D-gluconate + H+ + NADPH <=> D-gluconate + NADP+ in the cytosol. 5-dehydro-D-gluconate reductase (EC 1.1.1.69), encoded by WP_016272247.1. MetaNetX MNXR7181.
- Gluconolactone + H2O <=> D-gluconate + H+ in the cytosol. D-Glucono-1,5-lactone lactonohydrolase (EC 3.1.1.17), encoded by C801_RS07250 or C801_RS01380 or C801_RS07255. MetaNetX MNXR5689.
- ATP + 2-deoxy-D-ribose => 2-deoxy-D-ribose 5-phosphate(2-) + ADP + H+ in the cytosol. Deoxyribokinase (EC 2.7.1.15), encoded by WP_005835391.1 or C801_RS05020 or C801_RS03375 or WP_005832412.1 or C801_RS18235. Rhea 30874; KEGG R02750; MetaNetX MNXR97781.
- 2-deoxy-D-ribose 5-phosphate(2-) <=> Acetaldehyde + Glyceraldehyde 3-phosphate in the cytosol. 2-Deoxy-D-ribose-5-phosphate acetaldehyde-lyase (EC 4.1.2.4), encoded by C801_RS01675. MetaNetX MNXR50871.
- Glyceraldehyde 3-phosphate + Sedoheptulose 7-phosphate <=> D-Erythrose 4-phosphate + D-Fructose 6-phosphate in the cytosol. Transaldolase (EC 2.2.1.2), encoded by 1235787.3.2090_41.peg. KEGG R01827; MetaNetX MNXR104715.
- Sedoheptulose 1,7-bisphosphate <=> Dihydroxyacetone phosphate + D-Erythrose 4-phosphate in the cytosol. Sedoheptulose 1,7-bisphosphate D-glyceraldehyde-3-phosphate-lyase (EC 4.1.2.13), encoded by C801_RS10975. MetaNetX MNXR2186.
- D-Erythrose 4-phosphate + D-xylulose 5-phosphate(2-) <=> D-Fructose 6-phosphate + Glyceraldehyde 3-phosphate in the cytosol. Transketolase (EC 2.2.1.1), encoded by 1235787.3.2394_42.peg or 1235787.3.855_44.peg or 1235787.3.856_43.peg. KEGG R01830; MetaNetX MNXR104869.
- H+ + Thiamine diphosphate + D-xylulose 5-phosphate(2-) <=> alpha,beta-Dihydroxyethyl-ThDP + Glyceraldehyde 3-phosphate in the cytosol. D-xylulose-5-phosphate:thiamin diphosphate glycolaldehydetransferase, encoded by QWU49_RS09950 or WP_035458126.1.
- alpha-D-Ribose 5-phosphate + D-xylulose 5-phosphate(2-) <=> Glyceraldehyde 3-phosphate + Sedoheptulose 7-phosphate in the cytosol. Transketolase (EC 2.2.1.1), encoded by 1235787.3.2394_42.peg or 1235787.3.855_44.peg or 1235787.3.856_43.peg. MetaNetX MNXR104868.
- ATP + Sedoheptulose 7-phosphate => ADP + H+ + Sedoheptulose 1,7-bisphosphate in the cytosol. ATPSedoheptulose 7-phosphate 1-phosphotransferase (EC 2.7.1.11), encoded by C801_RS01160 or pfkA or C801_RS08055 or QWU49_RS05570. MetaNetX MNXR4174.
- 2-Deoxy-D-ribose 1-phosphate <=> 2-deoxy-D-ribose 5-phosphate(2-) in the cytosol. 2-Deoxy-D-Ribose 1-Phosphate 1, 5-Phosphomutase Ec:5.4.2.7, encoded by C801_RS10435. MetaNetX MNXR4396.
- 2-Dehydro-3-deoxy-D-gluconate 6-phosphate => Glyceraldehyde 3-phosphate + Pyruvate in the cytosol. 2-dehydro-3-deoxy-phosphogluconate aldolase (EC 4.1.2.14), no gene assigned.
- beta-D-glucose 6-phosphate + NADP+ <=> 6-phospho-D-glucono-1,5-lactone + H+ + NADPH in the cytosol. beta-D-Glucose-6-phosphateNADP+ 1-oxoreductase (EC 1.1.1.49), encoded by 1235787.3.2512_46.peg. MetaNetX MNXR2456.
- 6-phospho-D-glucono-1,5-lactone + H2O => 6-Phospho-D-gluconate + H+ in the cytosol. 6-Phosphogluconolactonase (EC 3.1.1.31), encoded by 1235787.3.2513_31.peg. Rhea 12559; KEGG R02035; MetaNetX MNXR102539.
- 6-Phospho-D-gluconate + NADP+ => CO2 + NADPH + D-ribulose 5-phosphate(2-) in the cytosol. Phosphogluconate Dehydrogenase (EC 1.1.1.351, 1.1.1.44), encoded by 1235787.3.2511_18.peg. Rhea 10119; KEGG R01528; MetaNetX MNXR100389.
- D-ribulose 5-phosphate(2-) <=> D-xylulose 5-phosphate(2-) in the cytosol. Ribulose 5-Phosphate 3-Epimerase (EC 5.1.3.1), encoded by (rpe or C801_RS08710) or (C801_RS12355 or C801_RS13895 or WP_016273757.1 or WP_016273539.1). KEGG R01529; MetaNetX MNXR104083.
- alpha-D-Ribose 5-phosphate <=> D-ribulose 5-phosphate(2-) in the cytosol. Ribose-5-Phosphate Isomerase (EC 5.3.1.6), encoded by 1235787.3.2393_40.peg or 1235787.3.2851_39.peg. MetaNetX MNXR104084.
- D-Glucose 6-phosphate + NADP+ => 6-phospho-D-glucono-1,5-lactone + H+ + NADPH in the cytosol. glucose 6-phosphate dehydrogenase, encoded by 1235787.3.2512_46.peg.
- Sedoheptulose + ATP <=> Sedoheptulose 1-phosphate + ADP + H+ in the cytosol. ATP:Sedoheptulose 1-Phosphotransferase (EC 2.7.1.3), encoded by WP_008665214.1 or WP_016272893.1. KEGG R03819.
- alpha-D-Ribose 1-phosphate <=> alpha-D-Ribose 5-phosphate in the cytosol. Phosphopentomutase (EC 5.4.2.-, 5.4.2.2, 5.4.2.7), encoded by (C801_RS08235 or QWU49_RS19030) or C801_RS10435. MetaNetX MNXR103115.
- ATP + alpha-D-Ribose 5-phosphate <=> AMP + H+ + 5-Phospho-alpha-D-ribose 1-diphosphate in the cytosol. Phosphoribosylpyrophosphate Synthetase (EC 2.7.6.1), encoded by C801_RS13585 or QWU49_RS14395. MetaNetX MNXR103215.
- ATP + D-ribose => ADP + H+ + alpha-D-Ribose 5-phosphate in the cytosol. Ribokinase (EC 2.7.1.15), encoded by WP_005832412.1 or C801_RS18235 or C801_RS03375 or WP_005835391.1 or C801_RS05020. MetaNetX MNXR103431.
- ATP + D-ribulose => ADP + H+ + D-ribulose 5-phosphate(2-) in the cytosol. D-Ribulokinase (EC 2.7.1.47), encoded by C801_RS01975 or WP_016272202.1 or C801_RS11440.
- ATP + L-Ribulose => ADP + H+ + L-Ribulose 5-phosphate in the cytosol. L-ribulokinase (L-ribulose) (EC 2.7.1.16), encoded by C801_RS11440 or C801_RS01975 or WP_016272202.1. MetaNetX MNXR5448.
- ATP + D-xylulose => ADP + H+ + D-xylulose 5-phosphate(2-) in the cytosol. Xylulokinase (EC 2.7.1.17), encoded by C801_RS13730. KEGG R01639; MetaNetX MNXR105255.

Genes: WP_016272247.1, WP_005835391.1, C801_RS05020, C801_RS03375, WP_005832412.1, C801_RS18235, C801_RS01675, C801_RS10975, C801_RS07250, C801_RS01380, C801_RS07255, 1235787.3.2512_46.peg, 1235787.3.2511_18.peg, WP_008665214.1, WP_016272893.1, C801_RS01160, pfkA, C801_RS08055, QWU49_RS05570, 1235787.3.2513_31.peg, C801_RS08235, QWU49_RS19030, C801_RS10435, C801_RS13585, QWU49_RS14395, C801_RS01975, WP_016272202.1, C801_RS11440, rpe, C801_RS08710, C801_RS12355, C801_RS13895, WP_016273757.1, WP_016273539.1, 1235787.3.2393_40.peg, 1235787.3.2851_39.peg, 1235787.3.2090_41.peg, QWU49_RS09950, WP_035458126.1, 1235787.3.2394_42.peg, 1235787.3.855_44.peg, 1235787.3.856_43.peg, C801_RS13730